One subsystem of AGORA2 Escherichia coli 97 0259, a genome-scale metabolic model of Escherichia coli 97 0259, version 2.01: 23 reactions and 21 genes.

- 2 ATP + L-glutamine + H2O + Bicarbonate -> 2 ADP + Carbamoyl phosphate + L-glutamate + 2 H+ + phosphate in the cytosol. Carbamoyl-Phosphate Synthase (Glutamine-Hydrolysing) (EC 6.3.5.5), encoded by 869672.4.4554_1.peg or 869672.4.4555_4.peg.
- L-aspartate + Carbamoyl phosphate -> N-Carbamoyl-L-aspartate + H+ + phosphate in the cytosol. aspartate carbamoyltransferase (EC 2.1.3.2), encoded by 869672.4.2558_5.peg.
- (S)-dihydroorotate + H2O <-> N-Carbamoyl-L-aspartate + H+ in the cytosol. Dihydroorotase (EC 3.5.2.3), encoded by 869672.4.510_6.peg.
- ATP + L-glutamine + H2O + UTP -> ADP + CTP + L-glutamate + 2 H+ + phosphate in the cytosol. CTP Synthase (Glutamine) (EC 6.3.4.2), encoded by 869672.4.2995_19.peg.
- (S)-dihydroorotate + Ubiquinone-8 -> Orotate + Ubiquinol-8 in the cytosol. dihydoorotic acid dehydrogenase (quinone8) (EC 1.3.5.2), encoded by 869672.4.617_7.peg.
- Orotate + 5-Phospho-alpha-D-ribose 1-diphosphate -> Orotidine 5-phosphate + Diphosphate in the cytosol. Orotidine-5-phosphate pyrophosphate phosphoribosyltransferase (EC 2.4.2.10), encoded by 869672.4.4316_13.peg.
- H+ + Orotidine 5-phosphate -> CO2 + UMP in the cytosol. Orotidine-5-Phosphate Decarboxylase (EC 4.1.1.23), encoded by 869672.4.292_14.peg.
- (S)-dihydroorotate + Menaquinone 8 -> Menaquinol 8 + Orotate in the cytosol. dihydroorotic acid (menaquinone-8) (EC 1.3.5.2), encoded by 869672.4.617_7.peg.
- ATP + Uridine -> ADP + H+ + UMP in the cytosol. Uridine Kinase (ATP:Uridine) (EC 2.7.1.213, 2.7.1.48), encoded by EC990741_RS19450 or WP_001295424.1 or (WP_001366560.1 or EC990741_RS09880).
- Cytidine + dCTP -> CMP + dCDP + H+ in the cytosol. cytidine kinase (dCTP:Cytidine) (EC 2.7.1.48), encoded by EC990741_RS19450 or (WP_001366560.1 or EC990741_RS09880).
- Cytidine + dUTP -> CMP + dUDP + H+ in the cytosol. cytidine kinase (dUTP:Cytidine) (EC 2.7.1.48), encoded by EC990741_RS19450 or (EC990741_RS09880 or WP_001366560.1).
- Cytidine + dATP -> CMP + dADP + H+ in the cytosol. cytidine kinase (dATP:Cytidine) (EC 2.7.1.48), encoded by EC990741_RS19450 or (EC990741_RS09880 or WP_001366560.1).
- Cytidine + dGTP -> CMP + dGDP + H+ in the cytosol. cytidine kinase (dGTP:Cytidine) (EC 2.7.1.48), encoded by EC990741_RS19450 or (EC990741_RS09880 or WP_001366560.1).
- Cytidine + dTTP -> CMP + dTDP + H+ in the cytosol. cytidine kinase (dTTP:Cytidine) (EC 2.7.1.48), encoded by EC990741_RS19450 or (EC990741_RS09880 or WP_001366560.1).
- GTP + Uridine -> GDP + H+ + UMP in the cytosol. uridine kinase (GTP:Uridine) (EC 2.7.1.48), encoded by EC990741_RS19450 or WP_001295424.1 or (EC990741_RS09880 or WP_001366560.1).
- ITP(3-) + Uridine -> H+ + IDP(3-) + UMP in the cytosol. uridine kinase (ITP:Uridine) (EC 2.7.1.48), encoded by EC990741_RS19450 or WP_001295424.1 or (EC990741_RS09880 or WP_001366560.1).
- Uridine + UTP -> H+ + UDP + UMP in the cytosol. uridine kinase (UTP:Uridine) (EC 2.7.1.48), encoded by EC990741_RS19450 or (WP_001366560.1 or EC990741_RS09880).
- dCTP + Uridine -> dCDP + H+ + UMP in the cytosol. uridine kinase (dCTP:Uridine) (EC 2.7.1.48), encoded by EC990741_RS19450 or (EC990741_RS09880 or WP_001366560.1).
- dUTP + Uridine -> dUDP + H+ + UMP in the cytosol. uridine kinase (dUTP:Uridine) (EC 2.7.1.48), encoded by EC990741_RS19450 or (EC990741_RS09880 or WP_001366560.1).
- dATP + Uridine -> dADP + H+ + UMP in the cytosol. uridine kinase (dATP:Uridine) (EC 2.7.1.48), encoded by EC990741_RS19450 or (EC990741_RS09880 or WP_001366560.1).
- dGTP + Uridine -> dGDP + H+ + UMP in the cytosol. uridine kinase (dGTP:Uridine) (EC 2.7.1.48), encoded by EC990741_RS19450 or (EC990741_RS09880 or WP_001366560.1).
- dTTP + Uridine -> dTDP + H+ + UMP in the cytosol. uridine kinase (dTTP:Uridine) (EC 2.7.1.48), encoded by EC990741_RS19450 or (EC990741_RS09880 or WP_001366560.1).
- alpha-D-Ribose 5-phosphate + uracil <-> H2O + Pseudouridine 5-phosphate in the cytosol. yUMP synthetase (EC 4.2.1.70), encoded by (EC990741_RS15300 and EC990741_RS15900) or (EC990741_RS22235 and EC990741_RS21670 and (WP_000846343.1 or EC990741_RS21435) and EC990741_RS08845 and EC990741_RS02395 and EC990741_RS14685).

Subsystem: Pyrimidine synthesis